# Cardiolipin Biosynthesis CL(22:6(4Z,7Z,10Z,13Z,16Z,19Z)/14:0/20:4(5Z,8Z,11Z,14Z)/22:5(4Z,7Z,10Z,13Z,16Z)) (SMP0230074)

Organism: Homo sapiens
Category: Metabolite Pathway / Metabolic

## Description
Cardiolipin (CL) is an important component of the inner mitochondrial membrane where it constitutes about 20% of the total lipid composition. It is essential for the optimal function of numerous enzymes that are involved in mitochondrial energy metabolism (Wikipedia). Cardiolipin biosynthesis occurs mainly in the mitochondria, but there also exists an alternative synthesis route for CDP-diacylglycerol that takes place in the endoplasmic reticulum. This second route may supplement this pathway. All membrane-localized enzymes are coloured dark green in the image. First, dihydroxyacetone phosphate (or glycerone phosphate) from glycolysis is used by the cytosolic enzyme glycerol-3-phosphate dehydrogenase [NAD(+)] to synthesize sn-glycerol 3-phosphate. Second, the mitochondrial outer membrane enzyme glycerol-3-phosphate acyltransferase esterifies an acyl-group to the sn-1 position of sn-glycerol 3-phosphate to form 1-acyl-sn-glycerol 3-phosphate (lysophosphatidic acid or LPA). Third, the enzyme 1-acyl-sn-glycerol-3-phosphate acyltransferase converts LPA into phosphatidic acid (PA or 1,2-diacyl-sn-glycerol 3-phosphate) by esterifying an acyl-group to the sn-2 position of the glycerol backbone. PA is then transferred to the inner mitochondrial membrane to continue cardiolipin synthesis. Fourth, magnesium-dependent phosphatidate cytidylyltransferase catalyzes the conversion of PA into CDP-diacylglycerol. Fifth, CDP-diacylglycerol--glycerol-3-phosphate 3-phosphatidyltransferase synthesizes phosphatidylglycerophosphate (PGP). Sixth, phosphatidylglycerophosphatase and protein-tyrosine phosphatase dephosphorylates PGP to form phosphatidylglycerol (PG). Last, cardiolipin synthase catalyzes the synthesis of cardiolipin by transferring a phosphatidyl group from a second CDP-diacylglycerol to PG. It requires a divalent metal cation cofactor.

## Reactions among these elements
1. Dihydroxyacetone phosphate + NADH => Glycerol 3-phosphate + NAD; catalysed by Glycerol-3-phosphate dehydrogenase [NAD(+)], cytoplasmic (GPD1)
2. Docosahexaenoyl-CoA + Glycerol 3-phosphate => Coenzyme A + LysoPA(22:6(4Z,7Z,10Z,13Z,16Z,19Z)/0:0); catalysed by Glycerol-3-phosphate acyltransferase (GPAM)

## Proteins
Glycerol-3-phosphate dehydrogenase [NAD(+)], cytoplasmic (GPD1, P21695); 1-Acyl-sn-glycerol-3-phosphate acyltransferase epsilon (AGPAT5, Q9NUQ2); Phosphatidate cytidylyltransferase 2 (CDS2, O95674); CDP-diacylglycerol--glycerol-3-phosphate 3-phosphatidyltransferase, mitochondrial (PGS1, Q32NB8); Phosphatidylglycerophosphatase and protein-tyrosine phosphatase 1 (PTPMT1, Q8WUK0); Cardiolipin synthase (CRLS1, Q9UJA2); Glycerol-3-phosphate acyltransferase

## Genes in the diagram
GPAM

## Metabolites
CDP-DG(20:4(5Z,8Z,11Z,14Z)/22:5(4Z,7Z,10Z,13Z,16Z)); Coenzyme A; Cytidine monophosphate; Cytidine triphosphate; Dihydroxyacetone phosphate; Docosahexaenoyl-CoA; Glycerol 3-phosphate; Hydrogen Ion; LysoPA(22:6(4Z,7Z,10Z,13Z,16Z,19Z)/0:0); NAD; NADH; PA(22:6(4Z,7Z,10Z,13Z,16Z,19Z)/14:0); PG(16:0/16:0); Phosphate; Pyrophosphate; Tetradecanoyl-CoA ; Water

## References
PMID 16678169, PMID 21173190, PMID 22409430, PMID 18238778, PMID 24549054, PMID 7772607, PMID 14702039, PMID 17974005